GCF_916862475 (apachecolab/GEM-Generation-Pipeline): ATP-driven transport
Organism: an organism or community that the file does not name
10 reactions and 7 genes.
The model file names no subsystems; reactions are grouped by the subsystem or pathway that their identifiers have in BiGG, VMH, KEGG or MetaCyc, so a group may be only a fragment of its pathway.

1. L-arginine transport via ABC system (ARGabc), EC 3.6.3.21
   L-Arginine [extracellular space] + ATP [cytosol] + H2O [cytosol] -> ADP [cytosol] + L-Arginine [cytosol] + H+ [cytosol] + Phosphate [cytosol]
   Genes: WP_056865031.1 or WP_056903546.1 or (WP_056903546.1 and WP_056903547.1)

2. L-asparagine transport via ABC system (ASNabc)
   L-Asparagine [extracellular space] + ATP [cytosol] + H2O [cytosol] -> ADP [cytosol] + L-Asparagine [cytosol] + H+ [cytosol] + Phosphate [cytosol]
   Genes: WP_056865031.1 or WP_056903546.1

3. Glycine transport via ABC system (GLYabc)
   ATP [cytosol] + Glycine [extracellular space] + H2O [cytosol] -> ADP [cytosol] + Glycine [cytosol] + H+ [cytosol] + Phosphate [cytosol]
   Genes: WP_056865031.1 or WP_056903546.1

4. L-lysine transport via ABC system (LYSabc), EC 3.6.3.21
   ATP [cytosol] + H2O [cytosol] + L-Lysine [extracellular space] -> ADP [cytosol] + H+ [cytosol] + L-Lysine [cytosol] + Phosphate [cytosol]
   Genes: WP_056865031.1 or WP_056903546.1

5. NAabc
   ATP [cytosol] + H2O [cytosol] + Sodium [extracellular space] -> ADP [cytosol] + H+ [cytosol] + Sodium [cytosol] + Phosphate [cytosol]
   Genes: WP_228943430.1

6. PHEabc
   ATP [cytosol] + H2O [cytosol] + L-Phenylalanine [extracellular space] -> ADP [cytosol] + H+ [cytosol] + L-Phenylalanine [cytosol] + Phosphate [cytosol]
   Genes: WP_056865031.1 or WP_056903546.1

7. L-serine transport via ABC system (SERabc)
   ATP [cytosol] + H2O [cytosol] + L-Serine [extracellular space] -> ADP [cytosol] + H+ [cytosol] + Phosphate [cytosol] + L-Serine [cytosol]
   Genes: WP_056865031.1 or WP_056903546.1

8. L-threonine transport via ABC system (THRabc)
   ATP [cytosol] + H2O [cytosol] + L-Threonine [extracellular space] -> ADP [cytosol] + H+ [cytosol] + Phosphate [cytosol] + L-Threonine [cytosol]
   Genes: WP_056865031.1 or WP_056903546.1 or (WP_082503315.1 and WP_228941545.1 and WP_228941546.1)

9. TRPabc
   ATP [cytosol] + H2O [cytosol] + L-Tryptophan [extracellular space] -> ADP [cytosol] + H+ [cytosol] + Phosphate [cytosol] + L-Tryptophan [cytosol]
   Genes: WP_056865031.1 or WP_056903546.1

10. TYRabc
   ATP [cytosol] + H2O [cytosol] + L-Tyrosine [extracellular space] -> ADP [cytosol] + H+ [cytosol] + Phosphate [cytosol] + L-Tyrosine [cytosol]
   Genes: WP_056865031.1 or WP_056903546.1

Genes: WP_056865031.1, WP_056903546.1, WP_056903547.1, WP_228943430.1, WP_082503315.1, WP_228941545.1, WP_228941546.1